filtered-Reactions.tbl (DriesClose/Validation-PaRMMoSaHN): reductive glycine pathway of autotrophic CO2 fixation
Organism: an organism or community that the file does not name
7 reactions and 6 genes.

reaction | equation | compartment | EC | gene rule | PMID
ATP:acetate phosphotransferase | ATP + Acetate <-> ADP + Acetylphosphate | cytosol | 2.7.2.1 | HFBJIN_06555 | -
Formate:tetrahydrofolate ligase (ADP-forming) | ATP + Formate + Tetrahydrofolate -> Phosphate + ADP + 10-Formyltetrahydrofolate | cytosol | 6.3.4.3 | HFBJIN_00610 | -
5,10-Methenyltetrahydrofolate 5-hydrolase(decyclizing) | H2O + 5-10-Methenyltetrahydrofolate <-> H+ + 10-Formyltetrahydrofolate | cytosol | 3.5.4.9 | HFBJIN_08775 | -
5,10-methylenetetrahydrofolate:NADP+ oxidoreductase | NADP + 5-10-Methylenetetrahydrofolate <-> NADPH + 5-10-Methenyltetrahydrofolate | cytosol | 1.5.1.5 | HFBJIN_08775 | -
pyruvate ferredoxin oxidoreductase | H+ + CO2 + Acetyl-CoA + 2 Reducedferredoxin <-> Pyruvate + CoA + 2 Oxidizedferredoxin | cytosol | 1.2.7.1, 1.2.7.2 | HFBJIN_07865 or HFBJIN_09570 or HFBJIN_22190 | -
PDH2 | 2 H+ + Pyruvate + CoA + FMN -> CO2 + Acetyl-CoA + FMNH2 | cytosol | 1.2.7.1, 1.2.7.2 | HFBJIN_07865 or HFBJIN_09570 or HFBJIN_22190 | -
2-oxobutanoate:ferredoxin 2-oxidoreductase (CoA-propionylating) | CoA + 2-Oxobutyrate + 2 Oxidizedferredoxin -> H+ + CO2 + Propionyl-CoA + 2 Reducedferredoxin | cytosol | 1.2.7.1, 1.2.7.2 | HFBJIN_07865 or HFBJIN_09570 or HFBJIN_22190 | -